One subsystem of Path2Models BMID000000142430, a genome-scale metabolic model of Helicobacter pylori OK310: 20 reactions and 23 genes.
The model assigns no subsystems; reactions are grouped by the KEGG pathway of their KEGG reaction, so a group may be only a fragment of its pathway. Arrows are two-way because the pipeline did not curate directions.

1. Acetyl-CoA:acetyl-CoA C-acetyltransferase, EC 2.3.1.16, 2.3.1.9
   CoA + acetoacetyl-CoA(4-) <=> 2 acetyl-CoA(4-)  (intracellular)
   Genes: HPOK310_0680

2. pyruvate:ferredoxin 2-oxidoreductase (CoA-acetylating), EC 1.2.7.-, 1.2.7.1
   H(+) + CO(2) + reduced ferredoxin + acetyl-CoA(4-) <=> CoA + oxidized ferredoxin + pyruvate  (intracellular)
   Genes: HPOK310_1005 or HPOK310_1006 or HPOK310_1007 or HPOK310_1008

3. ATP:pyruvate,water phosphotransferase, EC 2.7.9.2
   H2O + pyruvate + ATP <=> 2 H(+) + AMP + phosphoenolpyruvate + phosphate  (intracellular)
   Genes: HPOK310_0130

4. ATP:pyruvate 2-O-phosphotransferase, EC 2.7.1.40
   pyruvate + ATP <=> H(+) + ADP + phosphoenolpyruvate  (intracellular)
   Genes: HPOK310_0203 or HPOK310_0130

5. NTP:pyruvate O2-phosphotransferase, EC 2.7.1.40
   pyruvate + ribonucleoside triphosphate <=> ribonucleoside diphosphate + phosphoenolpyruvate  (intracellular)
   Genes: HPOK310_0130

6. Acetyl-CoA:formate C-acetyltransferase, EC 1.97.1.4, 2.3.1.54
   CoA + pyruvate <=> acetyl-CoA(4-) + formate  (intracellular)
   Genes: HPOK310_1005 or HPOK310_1006 or HPOK310_1007 or HPOK310_1008

7. acetyl-CoA:phosphate acetyltransferase, EC 2.3.1.8
   CoA + acetyl phosphate(2-) <=> acetyl-CoA(4-) + phosphate  (intracellular)
   Genes: HPOK310_0857

8. acetyl adenylate:CoA acetyltransferase, EC 6.2.1.1
   H(+) + AMP + acetyl-CoA(4-) <=> CoA + acetyl AMP  (intracellular)
   Genes: HPOK310_0405

9. ATP:acetate adenylyltransferase, EC 6.2.1.1
   H(+) + acetate + ATP <=> diphosphate(3-) + acetyl AMP  (intracellular)
   Genes: HPOK310_0405

10. diphosphate:acetate phosphotransferase, EC 2.7.2.12
   acetyl phosphate(2-) + phosphate <=> diphosphate(3-) + acetate  (intracellular)
   Genes: HPOK310_0856

11. ATP:acetate phosphotransferase, EC 2.7.2.1, 2.7.2.15
   acetyl phosphate(2-) + ADP <=> acetate + ATP  (intracellular)
   Genes: HPOK310_0856

12. Acetate:CoA ligase (ADP-forming), EC 6.2.1.13
   CoA + acetate + ATP <=> acetyl-CoA(4-) + ADP + phosphate  (intracellular)
   Genes: HPOK310_0405

13. Acetyl-CoA:carbon-dioxide ligase (ADP-forming), EC 6.4.1.2
   H(+) + malonyl-CoA(5-) + ADP + phosphate <=> acetyl-CoA(4-) + ATP + bicarbonate  (intracellular)
   Genes: HPOK310_0778 or HPOK310_0900 or HPOK310_0981 or HPOK310_0982

14. acetyl-CoA:enzyme N6-(dihydrolipoyl)lysine S-acetyltransferase, EC 2.3.1.12
   dihydrolipoylprotein + acetyl-CoA(4-) <=> CoA + [Dihydrolipoyllysine-residue acetyltransferase] S-acetyldihydrolipoyllysine  (intracellular)
   Genes: HPOK310_1005 or HPOK310_1006 or HPOK310_1007 or HPOK310_1008

15. R03270, EC 1.2.4.1
   H(+) + [Dihydrolipoyllysine-residue acetyltransferase] S-acetyldihydrolipoyllysine + Thiamine diphosphate <=> 2-Hydroxyethyl-ThPP + Enzyme N6-(lipoyl)lysine  (intracellular)
   Genes: HPOK310_1005 or HPOK310_1006 or HPOK310_1007 or HPOK310_1008

16. pyruvate:thiamin diphosphate acetaldehydetransferase (decarboxylating), EC 1.2.4.1, 2.2.1.6, 4.1.1.1
   H(+) + H(+) + pyruvate + Thiamine diphosphate <=> CO(2) + 2-Hydroxyethyl-ThPP  (intracellular)
   Genes: HPOK310_1005 or HPOK310_1006 or HPOK310_1007 or HPOK310_1008

17. enzyme N6-(dihydrolipoyl)lysine:NAD+ oxidoreductase, EC 1.8.1.4
   H(+) + NADH(2-) + Enzyme N6-(lipoyl)lysine <=> dihydrolipoylprotein + NAD(+)  (intracellular)
   Genes: HPOK310_0744 or HPOK310_0745 or HPOK310_0746 or HPOK310_0747 or HPOK310_1005 or HPOK310_1006 or HPOK310_1007 or HPOK310_1008

18. Succinate:ubiquinone oxidoreductase, EC 1.3.5.1
   succinate(2-) + Ubiquinone <=> Ubiquinol + fumarate(2-)  (intracellular)
   Genes: HPOK310_0196 or HPOK310_0197 or HPOK310_0198

19. (S)-malate hydro-lyase (fumarate-forming), EC 4.2.1.2
   H2O + fumarate(2-) <=> (S)-malate  (intracellular)
   Genes: HPOK310_1213

20. (S)-Malate:(acceptor) oxidoreductase, EC 1.1.5.4, 1.1.99.16
   H(+) + FAD + (S)-malate <=> H(+) + FADH2 + oxaloacetate  (intracellular)
   Genes: HPOK310_0099

Subsystem: Pyruvate metabolism